# Exopolysaccharide biosynthesis - Burkholderia glumae LMG 2196 = ATCC 33617
KEGG pathway bgu00543
Organism: Burkholderia glumae LMG 2196 = ATCC 33617 (Prokaryotes > Bacteria > Betaproteobacteria > Burkholderia)
Projected from a reference pathway through KEGG orthologs, so not all of it need apply to this organism.
Only part of this genome's gene assignments is listed here.
Class: Metabolism > Glycan biosynthesis and metabolism

Extracellular polysaccharides or exopolysaccharides (EPS) are diverse macromolecules synthesized by microorganisms and secreted into the surrounding environment. Major parts of biofilms for bacterial communities are formed by exopolysaccharides, such as colonic acid, alginate, Psl polysaccharide, poly-N-acetyl-glucosamine and vibrio polysaccharide. Other examples of EPSs include amylovoran and stewartan in plant-pathogenic bacteria, as well as industrially used xanthan.

Genes:
- cysE (KS03_3186): serine O-acetyltransferase [K00640; EC 2.3.1.30]
- KS03_3581: hypothetical protein [K00640; EC 2.3.1.30]
